Nicotinate and nicotinamide metabolism in Homo sapiens
Subsystem of blankName (saracardoso/Metabolic_Models), a genome-scale metabolic model of Homo sapiens. It holds 32 reactions and 48 genes.

reaction | equation | compartment | EC | gene rule | PMID
MAR00712 | isocitrate + NADP+ => AKG + CO2 + NADPH | peroxisome | 1.1.1.42 | IDH1 or IDH2 | 15173171, 10521434 Closed in the default model.
MAR03992 | 2 ferricytochrome B5 + NADH => 2 ferrocytochrome B5 + H+ + NAD+ | cytosol | 1.6.2.2 | CYB5R4 or CYB5R3 or CYB5R1 or CYB5R2 or CYB5R5 | 2500149, 6841358, 7294831, 8143727 Closed in the default model.
MAR04228 | 3-hydroxyanthranilate + O2 => 2-amino-3-carboxymuconate semialdehyde + H+ | cytosol | 1.13.11.6 | HAAO | 12007609
MAR04263 | H2O + NAD+ => AMP + 2 H+ + nicotinamide D-ribonucleotide | cytosol | 3.6.1.22 | NUDT12 | - Closed in the default model.
MAR04259 | H2O + nicotinamide D-ribonucleotide => H+ + NH3 + nicotinate ribonucleotide | cytosol | 3.5.1.42 | - | 7021549 Closed in the default model.
MAR04252 | H2O + nicotinate ribonucleotide => nicotinate D-ribonucleoside + Pi | cytosol | 3.1.3.5 | ACP3 or NT5C2 or NT5C1A or NT5C3A or NT5C or NT5E or NT5C3B or RBAK or NT5C1B or NT5M or NT5C1B-RDH14 | 11690631, 17405878, 6284244, 7999131
MAR04253 | ATP + nicotinate D-ribonucleoside => ADP + H+ + nicotinate ribonucleotide | cytosol | - | NMRK2 or NMRK1 | -
MAR04254 | H+ + nicotinate + PRPP <=> nicotinate ribonucleotide + PPi | cytosol | 2.4.2.11 | NAPRT | 17604275
MAR04257 | ATP + H+ + nicotinate ribonucleotide <=> deamido-NAD + PPi | cytosol | 2.7.7.1, 2.7.7.18 | NMNAT2 or NMNAT3 or NMNAT1 | -
MAR04255 | deamido-NAD + H2O => AMP + 2 H+ + nicotinate ribonucleotide | cytosol | 3.6.1.22, 3.6.1.9 | NUDT12 or ENPP3 or ENPP1 | 11579996, 11946484 Closed in the default model.
MAR04260 | ATP + deamido-NAD + glutamine + H2O => AMP + glutamate + H+ + NAD+ + PPi | cytosol | 6.3.5.1 | NADSYN1 | 11947665, 12547821, 2107886
MAR04261 | ATP + deamido-NAD + NH3 => AMP + NAD+ + PPi | cytosol | 6.3.5.1 | NADSYN1 | -
MAR04662 | nicotinate D-ribonucleoside + Pi => H+ + nicotinate + ribose-1-phosphate | cytosol | 2.4.2.1 | PNP | 2301, 37803
MAR08791 | H+ + nicotinamide + ribose-1-phosphate <=> nicotinamide ribonucleoside + Pi | cytosol | 2.4.2.1 | PNP | -
MAR04265 | ATP + nicotinamide ribonucleoside => ADP + H+ + nicotinamide D-ribonucleotide | cytosol | 2.7.1.22 | NMRK2 or NMRK1 | -
MAR04262 | nicotinamide D-ribonucleotide + PPi <=> H+ + nicotinamide + PRPP | cytosol | 2.4.2.12 | NAMPT | 12555668, 1443581, 14612543, 4344987, 6176238
MAR07676 | nicotinamide + SAM => 1-methylnicotinamide + SAH | cytosol | 2.1.1.1 | NNMT | -
MAR04251 | 2 H+ + PRPP + quinolinate => CO2 + nicotinate ribonucleotide + PPi | cytosol | 2.4.2.19 | QPRT | 17868694 Closed in the default model.
MAR04264 | H2O + nicotinamide D-ribonucleotide => nicotinamide ribonucleoside + Pi | cytosol | 3.1.3.5 | ACP3 or NT5C2 or NT5C1A or NT5C3A or NT5C or NT5E or NT5C3B or NT5C1B or NT5M or NT5C1B-RDH14 | - Closed in the default model.
Nicotinamide-Nucleotide Adenylyltransferase | ATP + H+ + nicotinamide D-ribonucleotide => NAD+ + PPi | cytosol | 2.7.4.6 | NMNAT2 or NMNAT3 | - Closed in the default model.
MAR04267 | ATP + H+ + nicotinamide D-ribonucleotide => NAD+ + PPi | mitochondria | 2.7.7.1 | NMNAT2 or NMNAT3 or NMNAT1 | - Closed in the default model.
MAR04269 | ATP + NAD+ => ADP + H+ + NADP+ | cytosol | 2.7.1.23 | NADK or NADK2 | 11594753
MAR04270 | H2O + NADP+ => NAD+ + Pi | cytosol | 3.1.3.2 | ACP3 or ACP5 or ACP4 or ACP1 or PXYLP1 or ACP6 or ACP7 | - Closed in the default model.
MAR04276 | ATP + H+ + nicotinate ribonucleotide => deamido-NAD + PPi | nucleus | 2.7.7.1 | NMNAT1 | - Closed in the default model.
MAR04278 | ATP + deamido-NAD + NH3 => AMP + NAD+ + PPi | nucleus | 6.3.5.1 | NADSYN1 | -
MAR07142 | H2O + NAD+ => ADP-ribose + H+ + nicotinamide | extracellular | 3.2.2.5 | CD38 or BST1 | - Closed in the default model.
MAR07143 | H2O + NAD+ => ADP-ribose + H+ + nicotinamide | cytosol | 3.2.2.5 | CD38 or BST1 | -
MAR07623 | [protein]-L-arginine + NAD+ => [protein]-omega-N-(ADP-D-ribosyl)-L-arginine + H+ + nicotinamide | cytosol | 2.4.2.31 | SIRT6 or ART4 or ART1 or ART3 or ART5 | - Closed in the default model.
MAR07625 | [protein]-L-arginine + H2O + NAD+ => [protein] + H+ + N(omega)-(ADP-D-ribosyl)-L-arginine + nicotinamide | cytosol | 2.4.2.31 | SIRT6 or ART4 or ART1 or ART3 or ART5 | - Closed in the default model.
MAR07627 | H2O + NADP+ => ADP-ribose-2-phosphate + H+ + nicotinamide | cytosol | 3.2.2.5 | CD38 or BST1 | - Closed in the default model.
MAR08788 | H2O + NADP+ => ADP-ribose-2-phosphate + H+ + nicotinamide | extracellular | 3.2.2.5 | CD38 or BST1 | -
MAR08790 | ATP + H+ + nicotinamide D-ribonucleotide => NAD+ + PPi | nucleus | 2.7.7.1 | NMNAT1 | - Closed in the default model.

Genes: IDH1, IDH2, CYB5R4, CYB5R3, CYB5R1, CYB5R2, CYB5R5, HAAO, QPRT, ACP3, NT5C2, NT5C1A, NT5C3A, NT5C, NT5E, NT5C3B, RBAK, NT5C1B, NT5M, NT5C1B-RDH14, NMRK2, NMRK1, NAPRT, NUDT12, ENPP3, ENPP1, NMNAT2, NMNAT3, NMNAT1, NADSYN1, NAMPT, NADK, NADK2, ACP5, ACP4, ACP1, PXYLP1, ACP6, ACP7, PNP, CD38, BST1, SIRT6, ART4, ART1, ART3, ART5, NNMT